reduced_model_WT_P2_Bio143 (LewisLabUCSD/iCHO3K): METHIONINE AND CYSTEINE METABOLISM
Organism: an organism or community that the file does not name
21 reactions and 25 genes.

1. 3-sulfino-alanine transaminase (irreversible), EC 2.6.1.1
   2-oxoglutarate + 3-sulfino-l-alanine -> l-glutamate(1-) + 3-sulfinopyruvate  (cytosol)
   Genes: Got1

2. 3-sulfinopyruvate hydrolase (spotaneous reaction), EC 3.13.1
   h2o + 3-sulfinopyruvate -> H+ + pyruvate + sulfite  (cytosol)

3. sulfite oxidase, EC 1.8.2.1
   h2o [cytosol] + sulfite [cytosol] + 2 ferricytochrome c [mitochondrion] -> 2 H+ [cytosol] + 2 ferrocytochrome c [mitochondrion] + sulfate [cytosol]
   Genes: Suox

4. cysteine transaminase, EC 2.6.1.1, 2.6.1.3
   2-oxoglutarate + l-cysteine <-> l-glutamate(1-) + mercaptopyruvate  (cytosol)
   Genes: Got1

5. L-Cysteate:2-oxoglutarate aminotransferase, EC 2.6.1.1
   2-oxoglutarate + l-cysteate <-> l-glutamate(1-) + 3-sulfopyruvate  (cytosol)
   Genes: Got1

6. L-sulfolactate dehydrogenase (NAD+), EC 1.1.1.310
   NAD+ + (s)-3-sulfonatolactate(2-) <-> H+ + NADH + 3-sulfopyruvate  (cytosol)
   Genes: Mdh1 or Mdh1b

7. 3-mercaptopyruvate sulfurtransferase, EC 2.8.1.2
   mercaptopyruvate + hydrogen cyanide -> H+ + pyruvate + thiocyanate  (cytosol)
   Genes: Mpst

8. 3-sulfino-alanine transaminase (irreversible), mitochondrial, EC 2.6.1.1
   2-oxoglutarate + 3-sulfino-l-alanine -> l-glutamate(1-) + 3-sulfinopyruvate  (mitochondrion)
   Genes: Got2

9. 3-sulfinopyruvate hydrolase (spotaneous reaction), mitochondrial, EC 3.13.1
   h2o + 3-sulfinopyruvate -> pyruvate + H+ + sulfite  (mitochondrion)

10. 3-Mercaptopyruvate:Cyanide Sulfurtransferase
   sulfite + 3-mercaptopyruvate -> pyruvate + thiosulfate  (mitochondrion)
   Genes: Mpst or Tst

11. Sulfite:oxygen oxidoreductase Sulfur metabolism EC:1.8.3.1
   h2o + o2 + sulfite -> hydrogen peroxide + sulfate  (mitochondrion)
   Genes: Suox

12. cysteine transaminase (mitochondrial), EC 2.6.1.1, 2.6.1.3
   2-oxoglutarate + l-cysteine <-> l-glutamate(1-) + 3-mercaptopyruvate  (mitochondrion)
   Genes: Got2

13. DNA (cytosine-5-)-methyltransferase, nucleus, EC 2.1.1.37
   s-adenosyl-l-methionine + DNA -> s-adenosyl-l-homocysteine + dna 5-methylcytosine + H+  (nucleus)
   Genes: Dnmt1 or Trdmt1 or LOC100751727 or Dnmt3a

14. GAUGE-R07364
   o2 + 1,2-dihydroxy-5-(methylthio)pent-1-en-3-one <-> formate + 4-methylthio-2-oxobutanoate  (cytosol)
   Genes: LOC100754671 or Adi1

15. NADPH:CoA-glutathione oxidoreductase EC:1.8.1.9, EC 1.8.1.10
   NADP+ + 2 l-cysteine <-> H+ + NADPH + l-cystine  (cytosol)
   Genes: Txnrd1 or Txnrd2

16. L-sulfolactate transport (cytosol to extracellular)
   (s)-3-sulfonatolactate(2-) [cytosol] -> (s)-3-sulfonatolactate(2-) [extracellular space]

17. Putrescine:oxygen oxidoreductase (deaminating), EC 1.4.3.10, 1.4.3.22, 1.4.3.6
   putrescine + o2 + h2o -> hydrogen peroxide + ammonium + 4-aminobutanal  (extracellular space)
   Genes: LOC100771382 or LOC100763954

18. adenosylhomocysteinase
   h2o + s-adenosyl-l-homocysteine <-> l-homocysteine + adenosine  (cytosol)
   Genes: Ahcy or Ahcyl1 or Ahcyl2

19. methionine synthase, EC 2.1.1.13
   l-homocysteine + 5-methyltetrahydrofolate -> H+ + l-methionine + 5,6,7,8-tetrahydrofolate  (cytosol)
   Genes: Mtr

20. methionine adenosyltransferase, EC 2.5.1.6
   atp c10h12n5o13p3 + h2o + l-methionine -> diphosphate + s-adenosyl-l-methionine + phosphate  (cytosol)
   Genes: Mat1a or (Mat2b and Mat2a)

21. S-Adenosyl-L-Methionine:DNA (Cytosine-5-)-Methyltransferase
   s-adenosyl-l-methionine + DNA -> H+ + s-adenosyl-l-homocysteine + dna 5-methylcytosine  (cytosol)
   Genes: LOC100751727 or Dnmt3a or Dnmt1 or Dnmt3l